One subsystem of Achromobacter xylosoxidans GCA_027529815.1 (cristalzucsd/Achromobacter_xylosoxidans), a genome-scale metabolic model of Achromobacter xylosoxidans: 14 reactions and 12 genes.
The model file names no subsystems; reactions are grouped by the subsystem or pathway that their identifiers have in BiGG, VMH, KEGG or MetaCyc, so a group may be only a fragment of its pathway.

1. Murein polymerizing transglycosylase
   2 Undecaprenyl-diphospho-N-acetylmuramoyl-(N-acetylglucosamine)-L-ala-D-glu-meso-2,6-diaminopimeloyl-D-ala-D-ala [cytoplasm] → 2 H+ [cytoplasm] + Two linked disacharide pentapeptide murein units (uncrosslinked, middle of chain) [periplasm] + 2 Undecaprenyl diphosphate [cytoplasm]
   Genes: (G_MCZ8405298__46__1 [MCZ8405298.1] and G_MCZ8405583__46__1 [MCZ8405583.1]) or (G_MCZ8403052__46__1 [MCZ8403052.1] and G_MCZ8405298__46__1 [MCZ8405298.1]) or (G_MCZ8401668__46__1 [MCZ8401668.1] and G_MCZ8405298__46__1 [MCZ8405298.1]) or (G_MCZ8400482__46__1 [MCZ8400482.1] and G_MCZ8405298__46__1 [MCZ8405298.1])
   MetaNetX MNXR143249

2. Murein polymerizing transglycosylase 2 (three linked units)
   Two linked disacharide pentapeptide murein units (uncrosslinked, middle of chain) [periplasm] + Undecaprenyl-diphospho-N-acetylmuramoyl-(N-acetylglucosamine)-L-ala-D-glu-meso-2,6-diaminopimeloyl-D-ala-D-ala [cytoplasm] → H+ [cytoplasm] + Undecaprenyl diphosphate [cytoplasm] + Three linked disacharide pentapeptide murein units (uncrosslinked, middle of chain) [periplasm]
   Genes: (G_MCZ8405298__46__1 [MCZ8405298.1] and G_MCZ8405583__46__1 [MCZ8405583.1]) or (G_MCZ8403052__46__1 [MCZ8403052.1] and G_MCZ8405298__46__1 [MCZ8405298.1]) or (G_MCZ8401668__46__1 [MCZ8401668.1] and G_MCZ8405298__46__1 [MCZ8405298.1]) or (G_MCZ8400482__46__1 [MCZ8400482.1] and G_MCZ8405298__46__1 [MCZ8405298.1])
   MetaNetX MNXR143250

3. Murein crosslinking transpeptidase 1A:(A2pm->D-ala) (periplasm)
   Three linked disacharide pentapeptide murein units (uncrosslinked, middle of chain) → Three disacharide linked murein units (pentapeptide crosslinked tetrapeptide (A2pm->D-ala) tetrapeptide corsslinked tetrapeptide (A2pm->D-ala)) (middle of chain) + 2 D-Alanine  (periplasm)
   Genes: (G_MCZ8400662__46__1 [MCZ8400662.1] and G_MCZ8405294__46__1 [MCZ8405294.1] and G_MCZ8403052__46__1 [MCZ8403052.1]) or (G_MCZ8400662__46__1 [MCZ8400662.1] and G_MCZ8405294__46__1 [MCZ8405294.1] and G_MCZ8400482__46__1 [MCZ8400482.1])
   MetaNetX MNXR143205

4. Murein D,D-carboxypeptidase (murein5px4px4p) (periplasm), EC 3.4.16.4
   H2O + Three disacharide linked murein units (pentapeptide crosslinked tetrapeptide (A2pm->D-ala) tetrapeptide corsslinked tetrapeptide (A2pm->D-ala)) (middle of chain) → D-Alanine + Three disacharide linked murein units (tetrapeptide crosslinked tetrapeptide (A2pm->D-ala) & tetrapeptide corsslinked tetrapeptide (A2pm->D-ala)) (middle of chain)  (periplasm)
   Genes: G_MCZ8404000__46__1 [MCZ8404000.1] or G_MCZ8403735__46__1 [MCZ8403735.1] or G_MCZ8403735__46__1 [MCZ8403735.1] or G_MCZ8400662__46__1 [MCZ8400662.1] or G_MCZ8400529__46__1 [MCZ8400529.1]
   MetaNetX MNXR143207

5. Murein D,D-carboxypeptidase (murein5p5p) (periplasm), EC 3.4.16.4
   Two linked disacharide pentapeptide murein units (uncrosslinked, middle of chain) + H2O → Two linked disacharide pentapeptide and tetrapeptide murein units (uncrosslinked, middle of chain) + D-Alanine  (periplasm)
   Genes: G_MCZ8404000__46__1 [MCZ8404000.1] or G_MCZ8403735__46__1 [MCZ8403735.1] or G_MCZ8403735__46__1 [MCZ8403735.1] or G_MCZ8400662__46__1 [MCZ8400662.1] or G_MCZ8400529__46__1 [MCZ8400529.1]
   MetaNetX MNXR101431

6. Murein D,D-carboxypeptidase (murein5p4p) (periplasm), EC 3.4.16.4
   H2O + Two linked disacharide pentapeptide and tetrapeptide murein units (uncrosslinked, middle of chain) → Two linked disacharide tetrapeptide murein units (uncrosslinked, middle of chain) + D-Alanine  (periplasm)
   Genes: G_MCZ8404000__46__1 [MCZ8404000.1] or G_MCZ8403735__46__1 [MCZ8403735.1] or G_MCZ8403735__46__1 [MCZ8403735.1] or G_MCZ8400662__46__1 [MCZ8400662.1] or G_MCZ8400529__46__1 [MCZ8400529.1]
   MetaNetX MNXR143208

7. Murein L,D-carboxypeptidase (murein4p4p) (periplasm), EC 3.4.17.13
   H2O + Two linked disacharide tetrapeptide murein units (uncrosslinked, middle of chain) → D-Alanine + Two linked disacharide tetrapeptide and tripeptide murein units (uncrosslinked, middle of chain)  (periplasm)
   Genes: G_MCZ8401132__46__1 [MCZ8401132.1] or G_MCZ8400872__46__1 [MCZ8400872.1]
   MetaNetX MNXR143238

8. Murein L,D-carboxypeptidase (murein4p3p) (periplasm), EC 3.4.17.13
   H2O + Two linked disacharide tetrapeptide and tripeptide murein units (uncrosslinked, middle of chain) → Two linked disacharide tripeptide murein units (uncrosslinked, middle of chain) + D-Alanine  (periplasm)
   Genes: G_MCZ8401132__46__1 [MCZ8401132.1] or G_MCZ8400872__46__1 [MCZ8400872.1]
   MetaNetX MNXR143240

9. Murein L,D-carboxypeptidase (murein5p5p) (periplasm), EC 3.4.17.13
   Two linked disacharide pentapeptide murein units (uncrosslinked, middle of chain) + H2O → D-Alanyl-D-alanine + Two linked disacharide pentapeptide and tripeptide murein units (uncrosslinked, middle of chain)  (periplasm)
   Genes: G_MCZ8401132__46__1 [MCZ8401132.1] or G_MCZ8400872__46__1 [MCZ8400872.1]
   MetaNetX MNXR143239

10. Murein D,D-carboxypeptidase (murein5p3p) (periplasm), EC 3.4.16.4
   H2O + Two linked disacharide pentapeptide and tripeptide murein units (uncrosslinked, middle of chain) → D-Alanine + Two linked disacharide tetrapeptide and tripeptide murein units (uncrosslinked, middle of chain)  (periplasm)
   Genes: G_MCZ8404000__46__1 [MCZ8404000.1] or G_MCZ8403735__46__1 [MCZ8403735.1] or G_MCZ8403735__46__1 [MCZ8403735.1] or G_MCZ8400662__46__1 [MCZ8400662.1] or G_MCZ8400529__46__1 [MCZ8400529.1]
   MetaNetX MNXR143209

11. Murein crosslinking transpeptidase 1A:(A2pm->D-ala) (periplasm)
   Two linked disacharide pentapeptide murein units (uncrosslinked, middle of chain) → Two disacharide linked murein units, pentapeptide crosslinked tetrapeptide (A2pm->D-ala) (middle of chain) + D-Alanine  (periplasm)
   Genes: (G_MCZ8400662__46__1 [MCZ8400662.1] and G_MCZ8405294__46__1 [MCZ8405294.1] and G_MCZ8403052__46__1 [MCZ8403052.1]) or (G_MCZ8400662__46__1 [MCZ8400662.1] and G_MCZ8405294__46__1 [MCZ8405294.1] and G_MCZ8400482__46__1 [MCZ8400482.1])
   MetaNetX MNXR101426

12. Murein D,D-carboxypeptidase (murein5px4p) (periplasm), EC 3.4.16.4
   H2O + Two disacharide linked murein units, pentapeptide crosslinked tetrapeptide (A2pm->D-ala) (middle of chain) → Two disacharide linked murein units, tetrapeptide corsslinked tetrapeptide (A2pm->D-ala) (middle of chain) + D-Alanine  (periplasm)
   Genes: G_MCZ8404000__46__1 [MCZ8404000.1] or G_MCZ8400529__46__1 [MCZ8400529.1] or G_MCZ8403735__46__1 [MCZ8403735.1] or G_MCZ8404000__46__1 [MCZ8404000.1] or G_MCZ8400529__46__1 [MCZ8400529.1] or G_MCZ8404000__46__1 [MCZ8404000.1] or G_MCZ8400529__46__1 [MCZ8400529.1]
   MetaNetX MNXR143206

13. Murein L,D-carboxypeptidase (murein5px4p) (periplasm), EC 3.4.17.13
   H2O + Two disacharide linked murein units, pentapeptide crosslinked tetrapeptide (A2pm->D-ala) (middle of chain) → Two disacharide linked murein units, tripeptide crosslinked tetrapeptide (A2pm->D-ala) (middle of chain) + D-Alanyl-D-alanine  (periplasm)
   Genes: G_MCZ8401132__46__1 [MCZ8401132.1] or G_MCZ8400872__46__1 [MCZ8400872.1]
   MetaNetX MNXR143237

14. Murein L,D-carboxypeptidase (murein5px3p) (periplasm), EC 3.4.17.13
   H2O + Two disacharide linked murein units, pentapeptide corsslinked tripeptide (A2pm->A2pm) (middle of chain) → D-Alanyl-D-alanine + Two disacharide linked murein units, tripeptide crosslinked tripeptide (A2pm->A2pm) (middle of chain)  (periplasm)
   Genes: G_MCZ8401132__46__1 [MCZ8401132.1] or G_MCZ8400872__46__1 [MCZ8400872.1]
   MetaNetX MNXR143241

Genes: G_MCZ8404000__46__1, G_MCZ8400529__46__1, G_MCZ8403735__46__1, G_MCZ8405298__46__1, G_MCZ8405583__46__1, G_MCZ8403052__46__1, G_MCZ8401668__46__1, G_MCZ8400482__46__1, G_MCZ8400662__46__1, G_MCZ8401132__46__1, G_MCZ8400872__46__1, G_MCZ8405294__46__1

Subsystem: Murein Biosynthesis